Pathway: Pyruvate metabolism - Riemerella anatipestifer RA-CH-2
KEGG pathway rae00620
Organism: Riemerella anatipestifer RA-CH-2 (Prokaryotes > Bacteria > Bacteroidota > Riemerella)
The steps and any description are KEGG's general ones. This genome's genes are matched to them by orthology.
Class: Metabolism > Carbohydrate metabolism

Pyruvate oxidation, pyruvate => acetyl-CoA (module M00307, complete in this genome)
1) Pyruvate + Thiamin diphosphate => 2-(alpha-Hydroxyethyl)thiamine diphosphate. Pyruvate + Thiamin diphosphate <=> 2-(alpha-Hydroxyethyl)thiamine diphosphate + CO2 (R00014, EC 1.2.4.1). Catalysed by pyruvate dehydrogenase E1 component subunit alpha: G148_1844; pyruvate dehydrogenase E1 component subunit beta: G148_1029.
2) 2-(alpha-Hydroxyethyl)thiamine diphosphate + Enzyme N6-(lipoyl)lysine <=> [Dihydrolipoyllysine-residue acetyltransferase] S-acetyldihydrolipoyllysine + Thiamin diphosphate (R03270, EC 1.2.4.1). Catalysed by pyruvate dehydrogenase E1 component subunit alpha: G148_1844; pyruvate dehydrogenase E1 component subunit beta: G148_1029.
3) [Dihydrolipoyllysine-residue acetyltransferase] S-acetyldihydrolipoyllysine <=> Acetyl-CoA + Enzyme N6-(dihydrolipoyl)lysine. Acetyl-CoA + Enzyme N6-(dihydrolipoyl)lysine <=> CoA + [Dihydrolipoyllysine-residue acetyltransferase] S-acetyldihydrolipoyllysine (R02569, EC 2.3.1.12). Catalysed by pyruvate dehydrogenase E2 component (dihydrolipoyllysine-residue acetyltransferase): G148_1845.
* Alternative to steps 1-3: Pyruvate => Acetyl-CoA. Pyruvate + CoA + NAD+ <=> Acetyl-CoA + CO2 + NADH + H+ (R00209, EC 1.2.1.104). Catalysed by pyruvate dehydrogenase E1 component subunit alpha: G148_1844; pyruvate dehydrogenase E1 component subunit beta: G148_1029; dihydrolipoyl dehydrogenase: G148_0953, G148_1144; pyruvate dehydrogenase E2 component (dihydrolipoyllysine-residue acetyltransferase): G148_1845.
4) Enzyme N6-(dihydrolipoyl)lysine <=> Enzyme N6-(lipoyl)lysine. Enzyme N6-(dihydrolipoyl)lysine + NAD+ <=> Enzyme N6-(lipoyl)lysine + NADH + H+ (R07618, EC 1.8.1.4). Catalysed by dihydrolipoyl dehydrogenase: G148_0953, G148_1144.

CAM (Crassulacean acid metabolism), dark (module M00168, complete in this genome)
1) Phosphoenolpyruvate + CO2 => Oxaloacetate. Orthophosphate + Oxaloacetate <=> H2O + Phosphoenolpyruvate + CO2 (R00345, EC 4.1.1.31). Catalysed by phosphoenolpyruvate carboxylase: G148_1297.
2) Oxaloacetate <=> (S)-Malate. (S)-Malate + NAD+ <=> Oxaloacetate + NADH + H+ (R00342, EC 1.1.1.37). Catalysed by malate dehydrogenase: G148_0992.

Further reactions
* (S)-Malate <=> Pyruvate + CO2. (S)-Malate + NADP+ <=> Pyruvate + CO2 + NADPH + H+ (R00216, EC 1.1.1.40). Catalysed by malate dehydrogenase (oxaloacetate-decarboxylating)(NADP+): G148_0082.
* Phosphoenolpyruvate => Pyruvate. ATP + Pyruvate <=> ADP + Phosphoenolpyruvate (R00200, EC 2.7.1.40). Catalysed by pyruvate kinase: G148_0639.
* Acetate <=> Acetyl adenylate. ATP + Acetate <=> Diphosphate + Acetyl adenylate (R00316, EC 6.2.1.1). Catalysed by acetyl-CoA synthetase: G148_1318.
* Acetyl adenylate <=> Acetyl-CoA. Acetyl adenylate + CoA <=> AMP + Acetyl-CoA (R00236, EC 6.2.1.1). Catalysed by acetyl-CoA synthetase: G148_1318.
* Acetyl-CoA => Acetoacetyl-CoA. 2 Acetyl-CoA <=> CoA + Acetoacetyl-CoA (R00238, EC 2.3.1.9). Catalysed by acetyl-CoA C-acetyltransferase: G148_0925.
* Acetyl-CoA => Malonyl-CoA. ATP + Acetyl-CoA + HCO3- <=> ADP + Orthophosphate + Malonyl-CoA (R00742, EC 6.4.1.2). Catalysed by acetyl-CoA carboxylase, biotin carboxylase subunit: G148_0615; acetyl-CoA carboxylase carboxyl transferase subunit alpha: G148_0777; acetyl-CoA carboxylase carboxyl transferase subunit beta: G148_0693; acetyl-CoA carboxylase biotin carboxyl carrier protein: G148_0614.
* Oxaloacetate <=> Phosphoenolpyruvate. ATP + Oxaloacetate <=> ADP + Phosphoenolpyruvate + CO2 (R00341, EC 4.1.1.49). Catalysed by phosphoenolpyruvate carboxykinase (ATP): G148_0505.
* Phosphoenolpyruvate => Pyruvate. Nucleoside triphosphate + Pyruvate <=> NDP + Phosphoenolpyruvate (R02320, EC 2.7.1.40). Catalysed by pyruvate kinase: G148_0639.
* (S)-Malate <=> Fumarate. (S)-Malate <=> Fumarate + H2O (R01082, EC 4.2.1.2). Catalysed by fumarate hydratase, class I: G148_0228.
* Acetaldehyde <=> Acetate. Acetaldehyde + NAD+ + H2O <=> Acetate + NADH + H+ (R00710, EC 1.2.1.3). Catalysed by aldehyde dehydrogenase (NAD+): G148_0578.
* (R)-S-Lactoylglutathione => (R)-Lactate. (R)-S-Lactoylglutathione + H2O <=> Glutathione + (R)-Lactate (R01736, EC 3.1.2.6). Catalysed by hydroxyacylglutathione hydrolase: G148_0451.
* Methylglyoxal => (R)-Lactate. (R)-Lactate <=> Methylglyoxal + H2O (R09796, EC 4.2.1.130). Catalysed by D-lactate dehydratase / protein deglycase: G148_0856.

Compounds on the reference map, across all species
Pyruvate; Acetyl-CoA; Acetate; Oxaloacetate; Succinate; Formate; Thiamin diphosphate; Phosphoenolpyruvate; Malonyl-CoA; Acetaldehyde; Fumarate; (S)-Malate; (S)-Lactate; Acetyl phosphate; (R)-Lactate; Acetoacetyl-CoA; (S)-Lactaldehyde; Ethanol; Methylglyoxal; (R)-Lactaldehyde; (R)-2-Hydroxybutane-1,2,4-tricarboxylate; (R)-2-Ethylmalate; alpha-Isopropylmalate; Acetylenedicarboxylate; (R)-S-Lactoylglutathione; 2-Hydroxyethylenedicarboxylate; 2-(alpha-Hydroxyethyl)thiamine diphosphate; Acetyl adenylate; 2-Propylmalate; Enzyme N6-(lipoyl)lysine; Enzyme N6-(dihydrolipoyl)lysine; [Dihydrolipoyllysine-residue acetyltransferase] S-acetyldihydrolipoyllysine

Modules complete in this genome
* CAM (Crassulacean acid metabolism), dark (M00168)
* Pyruvate oxidation, pyruvate => acetyl-CoA (M00307)

Related pathways
* Glycolysis / Gluconeogenesis; Citrate cycle (TCA cycle); Fatty acid biosynthesis; Alanine, aspartate and glutamate metabolism; Glycine, serine and threonine metabolism; Valine, leucine and isoleucine biosynthesis; Lysine biosynthesis; Glyoxylate and dicarboxylate metabolism; Propanoate metabolism; Butanoate metabolism; Nicotinate and nicotinamide metabolism
